. (ModelSEED/MicrobiomeNotebooks): Pentose and glucuronate interconversions
Organism: Agathobacter rectalis ATCC 33656
5 reactions and 3 genes.
The model file names no subsystems; reactions are grouped by the subsystem or pathway that their identifiers have in BiGG, VMH, KEGG or MetaCyc, so a group may be only a fragment of its pathway.

1. ATP:D-xylulose 5-phosphotransferase (rxn01199_c0), EC 2.7.1.17
   ATP + D-Lyxulose → ADP + H+ + D-Xylulose5-phosphate  (cytosol)
   Genes: PDNKFB_00540

2. L-ribulose-5-phosphate 4-epimerase (rxn04082_c0), EC 5.1.3.4
   L-ribulose-5-phosphate ⇌ D-Xylulose5-phosphate  (cytosol)
   Genes: PDNKFB_08755

3. ATP:D-ribulose 5-phosphotransferase (rxn01114_c0), EC 2.7.1.16, 2.7.1.47
   ATP + D-Ribulose → ADP + H+ + D-Ribulose5-phosphate  (cytosol)
   Genes: PDNKFB_08760

4. ATP:L-ribulose 5-phosphotransferase (rxn01763_c0), EC 2.7.1.16
   ATP + L-Ribulose → ADP + H+ + L-ribulose-5-phosphate  (cytosol)
   Genes: PDNKFB_08760

5. UDP-glucose:NAD+ 6-oxidoreductase (rxn00211_c0), EC 1.1.1.22
   H2O + 2 NAD + UDP-glucose → 2 NADH + 3 H+ + UDPglucuronate  (cytosol)

Genes: PDNKFB_00540, PDNKFB_08755, PDNKFB_08760